Pathway: Galactose metabolism - Pseudomonas fluorescens Pf0-1
KEGG pathway pfo00052
Organism: Pseudomonas fluorescens Pf0-1 (Prokaryotes > Bacteria > other Gammaproteobacteria > Pseudomonas)
The steps and any description are KEGG's general ones. This genome's genes are matched to them by orthology.
Class: Metabolism > Carbohydrate metabolism

[Galactonate degradation, De Ley-Doudoroff pathway, galactonate => glycerate-3P (module M00552, complete in this genome)]
(1) D-Galactonate => 2-Dehydro-3-deoxy-D-galactonate. D-Galactonate <=> 2-Dehydro-3-deoxy-D-galactonate + H2O (R03033, EC 4.2.1.6). Catalysed by galactonate dehydratase: Pfl01_4123.
(2) 2-Dehydro-3-deoxy-D-galactonate => 2-Dehydro-3-deoxy-6-phospho-D-galactonate. ATP + 2-Dehydro-3-deoxy-D-galactonate <=> ADP + 2-Dehydro-3-deoxy-6-phospho-D-galactonate (R03387, EC 2.7.1.58). Catalysed by 2-dehydro-3-deoxygalactonokinase: Pfl01_4125.
(3) 2-Dehydro-3-deoxy-6-phospho-D-galactonate => D-Glyceraldehyde 3-phosphate. 2-Dehydro-3-deoxy-6-phospho-D-galactonate <=> Pyruvate + D-Glyceraldehyde 3-phosphate (R01064, EC 4.1.2.21). Catalysed by 2-dehydro-3-deoxyphosphogalactonate aldolase: Pfl01_4124.
(4) D-Glyceraldehyde 3-phosphate => 3-Phospho-D-glyceroyl phosphate. D-Glyceraldehyde 3-phosphate + Orthophosphate + NAD+ <=> 3-Phospho-D-glyceroyl phosphate + NADH + H+ (R01061, EC 1.2.1.12). Catalysed by glyceraldehyde 3-phosphate dehydrogenase (phosphorylating): Pfl01_3865, gapA (Pfl01_4376).
(5) 3-Phospho-D-glyceroyl phosphate => 3-Phospho-D-glycerate. ATP + 3-Phospho-D-glycerate <=> ADP + 3-Phospho-D-glyceroyl phosphate (R01512, EC 2.7.2.3). Catalysed by phosphoglycerate kinase: pgk (Pfl01_5265).

[Galactose degradation, Leloir pathway, galactose => alpha-D-glucose-1P (module M00632, partly present)]
(1) D-Galactose <=> alpha-D-Galactose (R10619, EC 5.1.3.3). Catalysed by aldose 1-epimerase: Pfl01_3731.
(2) alpha-D-Galactose => alpha-D-Galactose 1-phosphate. Reaction R01092. No gene is listed for this step.
(3) alpha-D-Galactose 1-phosphate + UDP-glucose <=> UDP-alpha-D-galactose + D-Glucose 1-phosphate. Reaction R00955. No gene is listed for this step.
(4) UDP-alpha-D-galactose <=> UDP-glucose. UDP-glucose <=> UDP-alpha-D-galactose (R00291, EC 5.1.3.2). Catalysed by UDP-glucose 4-epimerase: galE (Pfl01_3834), galE (Pfl01_2824), Pfl01_5030.

[Further reactions]
- alpha-D-Glucose <=> alpha-D-Glucose 6-phosphate. ATP + alpha-D-Glucose <=> ADP + alpha-D-Glucose 6-phosphate (R01786, EC 2.7.1.2). Catalysed by glucokinase: glk (Pfl01_4374).
- D-Glucose 1-phosphate <=> UDP-glucose. UTP + D-Glucose 1-phosphate <=> Diphosphate + UDP-glucose (R00289, EC 2.7.7.9). Catalysed by UTP--glucose-1-phosphate uridylyltransferase: Pfl01_2929, gtaB (Pfl01_3835).
- D-Glucose 1-phosphate <=> alpha-D-Glucose 6-phosphate (R00959, EC 5.4.2.2). Catalysed by phosphoglucomutase: Pfl01_2670; phosphomannomutase / phosphoglucomutase: pgm (Pfl01_5542).

[Modules complete in this genome]
- Galactonate degradation, De Ley-Doudoroff pathway, galactonate => glycerate-3P (M00552)
